A KEGG organism pathway
Organism: Streptococcus mutans LJ23 (serotype k) (Prokaryotes > Bacteria > Bacilli > Streptococcus)
Genes are placed on KEGG's reference pathway by orthology. The organism may not use every step.

[Reaction sequence 1]
Step 1: D-Fructose 6-phosphate => D-Glucosamine 6-phosphate. L-Glutamine + D-Fructose 6-phosphate <=> L-Glutamate + D-Glucosamine 6-phosphate (R00768, EC 2.6.1.16). Catalysed by glutamine---fructose-6-phosphate transaminase (isomerizing): glmS (SMULJ23_0858).
Step 2: D-Glucosamine 6-phosphate <=> alpha-D-Glucosamine 1-phosphate. alpha-D-Glucosamine 1-phosphate <=> D-Glucosamine 6-phosphate (R02060, EC 5.4.2.10). Catalysed by phosphoglucosamine mutase: glmM (SMULJ23_0683).
Step 3: alpha-D-Glucosamine 1-phosphate => N-Acetyl-alpha-D-glucosamine 1-phosphate. Acetyl-CoA + alpha-D-Glucosamine 1-phosphate <=> CoA + N-Acetyl-alpha-D-glucosamine 1-phosphate (R05332, EC 2.3.1.157). Catalysed by bifunctional UDP-N-acetylglucosamine pyrophosphorylase / glucosamine-1-phosphate N-acetyltransferase: glmU (SMULJ23_0497).
Step 4: N-Acetyl-alpha-D-glucosamine 1-phosphate => UDP-N-acetyl-alpha-D-glucosamine. UTP + N-Acetyl-alpha-D-glucosamine 1-phosphate <=> Diphosphate + UDP-N-acetyl-alpha-D-glucosamine (R00416, EC 2.7.7.23). Catalysed by bifunctional UDP-N-acetylglucosamine pyrophosphorylase / glucosamine-1-phosphate N-acetyltransferase: glmU.
Step 5: UDP-N-acetyl-alpha-D-glucosamine => UDP-N-acetyl-3-(1-carboxyvinyl)-D-glucosamine. Phosphoenolpyruvate + UDP-N-acetyl-alpha-D-glucosamine <=> UDP-N-acetyl-3-(1-carboxyvinyl)-D-glucosamine + Orthophosphate (R00660, EC 2.5.1.7). Catalysed by UDP-N-acetylglucosamine 1-carboxyvinyltransferase: murZ (SMULJ23_0553), murA (SMULJ23_0595).
Step 6: UDP-N-acetyl-3-(1-carboxyvinyl)-D-glucosamine => UDP-N-acetylmuramate. UDP-N-acetylmuramate + NAD+ <=> UDP-N-acetyl-3-(1-carboxyvinyl)-D-glucosamine + NADH + H+ (R03191, EC 1.3.1.98). Catalysed by UDP-N-acetylmuramate dehydrogenase: murB (SMULJ23_1057). Alternatively: UDP-N-acetylmuramate + NADP+ <=> UDP-N-acetyl-3-(1-carboxyvinyl)-D-glucosamine + NADPH + H+ (R03192, EC 1.3.1.98). Catalysed by UDP-N-acetylmuramate dehydrogenase: murB.

[Reaction sequence 2]
Step 1: alpha-D-Glucose => alpha-D-Glucose 6-phosphate. ATP + alpha-D-Glucose <=> ADP + alpha-D-Glucose 6-phosphate (R01786, EC 2.7.1.2). Catalysed by glucokinase: glk (SMULJ23_1446).
Step 2: alpha-D-Glucose 6-phosphate <=> D-Glucose 1-phosphate. D-Glucose 1-phosphate <=> alpha-D-Glucose 6-phosphate (R00959, EC 5.4.2.2). Catalysed by phosphoglucomutase: pgm (SMULJ23_0958).
Step 3: D-Glucose 1-phosphate <=> UDP-glucose. UTP + D-Glucose 1-phosphate <=> Diphosphate + UDP-glucose (R00289, EC 2.7.7.9). Catalysed by UTP--glucose-1-phosphate uridylyltransferase: galU (SMULJ23_1648).

[Reaction sequence 3]
Step 1: alpha-D-Galactose => alpha-D-Galactose 1-phosphate. ATP + alpha-D-Galactose <=> ADP + alpha-D-Galactose 1-phosphate (R01092, EC 2.7.1.6). Catalysed by galactokinase: galK (SMULJ23_1127).
Step 2: alpha-D-Galactose 1-phosphate <=> UDP-alpha-D-galactose. UDP-glucose + alpha-D-Galactose 1-phosphate <=> D-Glucose 1-phosphate + UDP-alpha-D-galactose (R00955, EC 2.7.7.12). Catalysed by UDPglucose--hexose-1-phosphate uridylyltransferase: galT (SMULJ23_1126).

[Further reactions]
* D-Fructose 6-phosphate <=> D-Mannose 6-phosphate. D-Mannose 6-phosphate <=> D-Fructose 6-phosphate (R00772, EC 5.3.1.8). Catalysed by mannose-6-phosphate isomerase: manA (SMULJ23_0319).
* UDP-glucose <=> UDP-alpha-D-galactose (R00291, EC 5.1.3.2). Catalysed by UDP-glucose 4-epimerase: galE (SMULJ23_1808), galE (SMULJ23_1125).
* D-Glucosamine 6-phosphate => D-Fructose 6-phosphate. D-Glucosamine 6-phosphate + H2O <=> D-Fructose 6-phosphate + Ammonia (R00765, EC 3.5.99.6). Catalysed by glucosamine-6-phosphate deaminase: nagB (SMULJ23_1354).
* UDP-N-acetyl-alpha-D-glucosamine <=> UDP-N-acetyl-D-mannosamine (R00420, EC 5.1.3.14). Catalysed by UDP-N-acetylglucosamine 2-epimerase (non-hydrolysing): epsC (SMULJ23_0673).
* N-Acetyl-D-glucosamine 6-phosphate => D-Glucosamine 6-phosphate. N-Acetyl-D-glucosamine 6-phosphate + H2O <=> D-Glucosamine 6-phosphate + Acetate (R02059, EC 3.5.1.25). Catalysed by N-acetylglucosamine-6-phosphate deacetylase: nagA (SMULJ23_1546).
* alpha-D-Glucose 6-phosphate <=> beta-D-Fructose 6-phosphate (R02740, EC 5.3.1.9). Catalysed by glucose-6-phosphate isomerase: pgi (SMULJ23_1661).
* alpha-D-Glucose 6-phosphate <=> D-Fructose 6-phosphate (R13199, EC 5.3.1.9). Catalysed by glucose-6-phosphate isomerase: pgi.
* D-Glucose 1-phosphate <=> ADP-glucose. ATP + D-Glucose 1-phosphate <=> Diphosphate + ADP-glucose (R00948, EC 2.7.7.27). Catalysed by glucose-1-phosphate adenylyltransferase: glgC (SMULJ23_0582), glgD (SMULJ23_0583).
* D-Mannose => D-Mannose 6-phosphate. Protein N(pi)-phospho-L-histidine + D-Mannose <=> Protein histidine + D-Mannose 6-phosphate (R02630, EC 2.7.1.191). Catalysed by mannose PTS system EIIAB component: ptnA (SMULJ23_0285); mannose PTS system EIIC component: SMULJ23_0082, levC (SMULJ23_0221), ptnC (SMULJ23_0284); mannose PTS system EIID component: SMULJ23_0083, SMULJ23_0283.
* D-Fructose => D-Fructose 6-phosphate. ATP + D-Fructose <=> ADP + D-Fructose 6-phosphate (R00760, EC 2.7.1.4). Catalysed by fructokinase: scrK (SMULJ23_0318).

Name of this pathway: Amino sugar and nucleotide sugar metabolism - Streptococcus mutans LJ23 (serotype k)
KEGG pathway smj00520
Class: Metabolism > Glycan biosynthesis and metabolism

[Modules complete in this genome]
* UDP-Glc biosynthesis, Glc => UDP-Glc (M00549)
* UDP-Gal biosynthesis, Gal => UDP-Gal (M00554)
* UDP-GlcNAc biosynthesis, prokaryotes, Fru-6P => UDP-GlcNAc (M00909)
* UDP-MurNAc biosynthesis, Fru-6P => UDP-MurNAc (M00995)
